2026801.0 (lanl/friendlyNets): Pentose phosphate pathway
Organism: Verrucomicrobiales bacterium
16 reactions and 25 genes.
The model file names no subsystems; reactions are grouped by the subsystem or pathway that their identifiers have in BiGG, VMH, KEGG or MetaCyc, so a group may be only a fragment of its pathway.

1. ATP:D-ribose 5-phosphotransferase, EC 2.7.1.15
   D-Ribose + ATP → ADP + H+ + ribose-5-phosphate  (cytosol)
   Genes: HBJ84055.1 or HBJ85545.1

2. D-ribose-5-phosphate aldose-ketose-isomerase, EC 5.3.1.6
   ribose-5-phosphate ⇌ D-Ribulose5-phosphate  (cytosol)
   Genes: HBJ82490.1

3. D-Ribulose-5-phosphate 3-epimerase, EC 5.1.3.1
   D-Ribulose5-phosphate ⇌ D-Xylulose5-phosphate  (cytosol)
   Genes: HBJ83928.1

4. Sedoheptulose-7-phosphate:D-glyceraldehyde-3-phosphate glycolaldehyde transferase, EC 2.2.1.1
   Glyceraldehyde3-phosphate + Sedoheptulose7-phosphate ⇌ ribose-5-phosphate + D-Xylulose5-phosphate  (cytosol)
   Genes: HBJ82287.1 or HBJ82288.1

5. ATP:D-ribose-5-phosphate diphosphotransferase, EC 2.7.6.1
   ATP + ribose-5-phosphate → AMP + H+ + PRPP  (cytosol)

6. D-arabino-hex-3-ulose-6-phosphate formaldehyde-lyase (D-ribulose-5-phosphate-forming), EC 4.1.2.43
   Formaldehyde + D-Ribulose5-phosphate ⇌ D-arabino-6-Phospho-hex-3-ulose  (cytosol)
   Genes: HBJ85196.1

7. 6-Phospho-D-glucono-1,5-lactone lactonohydrolase, EC 3.1.1.31
   6-phospho-D-glucono-1-5-lactone + H2O → H+ + 6-Phospho-D-gluconate  (cytosol)
   Genes: HBJ83641.1 or HBJ85149.1 or HBJ86594.1

8. 6-Phospho-D-gluconate:NADP+ 2-oxidoreductase (decarboxylating), EC 1.1.1.351, 1.1.1.44
   NADP + 6-Phospho-D-gluconate → NADPH + CO2 + D-Ribulose5-phosphate  (cytosol)
   Genes: HBJ83916.1

9. 2-deoxy-D-ribose-5-phosphate acetaldehyde-lyase (D-glyceraldehyde-3-phosphate-forming), EC 4.1.2.4
   deoxyribose-5-phosphate ⇌ Acetaldehyde + Glyceraldehyde3-phosphate  (cytosol)
   Genes: HBJ82781.1

10. 2-dehydro-3-deoxy-D-gluconate-6-phosphate D-glyceraldehyde-3-phosphate-lyase, EC 4.1.2.-, 4.1.2.14
   2-Keto-3-deoxy-6-phosphogluconate ⇌ Pyruvate + Glyceraldehyde3-phosphate  (cytosol)
   Genes: HBJ85238.1

11. sedoheptulose-7-phosphate:D-glyceraldehyde-3-phosphate glyceronetransferase, EC 2.2.1.2
   Glyceraldehyde3-phosphate + Sedoheptulose7-phosphate ⇌ D-fructose-6-phosphate + D-Erythrose4-phosphate  (cytosol)
   Genes: HBJ83640.1 or HBJ82845.1

12. Deoxyribokinase, EC 2.7.1.15
   ADP + H+ + deoxyribose-5-phosphate ⇌ ATP + Thyminose  (cytosol)
   Genes: HBJ84055.1 or HBJ85545.1

13. D-Glucono-1,5-lactone lactonohydrolase, EC 3.1.1.17
   Gluconolactone + H2O → H+ + GLCN  (cytosol)
   Genes: HBJ84933.1 or HBJ87374.1 or HBJ87744.1 or HBJ84737.1

14. D-gluconate hydro-lyase (2-dehydro-3-deoxy-D-gluconate-forming), EC 4.2.1.140, 4.2.1.39
   GLCN → 2-keto-3-deoxygluconate + H2O  (cytosol)
   Genes: HBJ82803.1 or HBJ82421.1

15. ATP:2-dehydro-3-deoxy-D-gluconate 6-phosphotransferase, EC 2.7.1.178, 2.7.1.45
   ATP + 2-keto-3-deoxygluconate → ADP + H+ + 2-Keto-3-deoxy-6-phosphogluconate  (cytosol)
   Genes: HBJ85239.1 or HBJ87201.1

16. ATP:D-Gluconate 6-phosphotransferase, EC 2.7.1.12
   ATP + GLCN → ADP + H+ + 6-Phospho-D-gluconate  (cytosol)
   Genes: HBJ84725.1 or HBJ84222.1